One subsystem of Path2Models BMID000000141020, a genome-scale metabolic model of Clostridium clariflavum (strain DSM 19732 / NBRC 101661 / EBR45): 22 reactions and 46 genes.
The model assigns no subsystems; reactions are grouped by the KEGG pathway of their KEGG reaction, so a group may be only a fragment of its pathway. Arrows are two-way because the pipeline did not curate directions.

reaction | equation | compartment | EC | gene rule | PMID
(S)-malate hydro-lyase (fumarate-forming) | H2O + fumarate(2-) ⇌ (S)-malate | intracellular | 4.2.1.2 | Clocl_3291 or Clocl_3292 or MetaCyc_GI2T_3287_MONOMER | -
(S)-malate:NAD+ oxidoreductase | H(+) + NADH(2-) + oxaloacetate ⇌ NAD(+) + (S)-malate | intracellular | 1.1.1.299, 1.1.1.37, 1.1.1.38 | MetaCyc_GI2T_3318_MONOMER | -
5-methyltetrahydrofolate:NAD+ oxidoreductase | H(+) + NADH(2-) + (6R)-5,10-methylenetetrahydrofolate ⇌ 5-methyltetrahydrofolate(2-) + NAD(+) | intracellular | 1.5.1.20 | MetaCyc_GI2T_2997_MONOMER | -
isocitrate hydro-lyase (cis-aconitate-forming) | H2O + cis-aconitate(3-) ⇌ isocitrate(3-) | intracellular | 4.2.1.3 | Clocl_3832 | -
Isocitrate:NADP+ oxidoreductase (decarboxylating) | CO(2) + 2-oxoglutarate + NADPH ⇌ NADP(+) + isocitrate(3-) | intracellular | 1.1.1.42 | Clocl_1077 | -
5,10-methylenetetrahydrofolate:NADP+ oxidoreductase | (6R)-5,10-methylenetetrahydrofolate + NADP(+) ⇌ (6R)-5,10-methenyltetrahydrofolate + NADPH | intracellular | 1.5.1.5 | Clocl_1404 or MetaCyc_GI2T_1402_MONOMER | -
5,10-Methenyltetrahydrofolate 5-hydrolase (decyclizing) | H2O + (6R)-5,10-methenyltetrahydrofolate ⇌ H(+) + 10-formyltetrahydrofolate(2-) | intracellular | 3.5.4.9, 6.3.4.3 | Clocl_1404 or MetaCyc_GI2T_1402_MONOMER | -
Formate:tetrahydrofolate ligase (ADP-forming) | ATP + formate + (6S)-5,6,7,8-tetrahydrofolate ⇌ 10-formyltetrahydrofolate(2-) + ADP + phosphate | intracellular | 3.5.4.9, 6.3.4.3 | Clocl_0029 or Clocl_3067 or Clocl_3068 or MetaCyc_GI2T_29_MONOMER | -
formate:NADP+ oxidoreductase | formate + NADP(+) ⇌ CO(2) + NADPH | intracellular | 1.2.1.2, 1.2.1.43 | - | -
pyruvate:ferredoxin 2-oxidoreductase (CoA-acetylating) | H(+) + CO(2) + reduced ferredoxin + acetyl-CoA(4-) ⇌ CoA + oxidized ferredoxin + pyruvate | intracellular | 1.2.7.-, 1.2.7.1 | Clocl_2719 or Clocl_2720 or Clocl_2721 or Clocl_2722 or Clocl_0023 or Clocl_0628 or Clocl_0756 or Clocl_0907 or Clocl_1930 or Clocl_3110 or MetaCyc_GI2T_2715_MONOMER | -
2-oxoglutarate:ferredoxin oxidoreductase (decarboxylating) | 2 H(+) + CO(2) + 2 reduced ferredoxin + succinyl-CoA(5-) ⇌ CoA + 2 oxidized ferredoxin + 2-oxoglutarate | intracellular | 1.2.7.3 | Clocl_1342 or Clocl_1343 or Clocl_1344 or Clocl_1345 | -
carbon-monoxide,water:ferredoxin oxidoreductase | CO(2) + reduced ferredoxin ⇌ oxidized ferredoxin + H2O + carbon monoxide(1+) | intracellular | 1.2.7.4 | Clocl_0520 or Clocl_0806 | -
ATP:pyruvate,phosphate phosphotransferase | pyruvate + ATP + phosphate ⇌ H(+) + diphosphate(3-) + AMP + phosphoenolpyruvate | intracellular | 2.7.9.1 | Clocl_2755 or MetaCyc_GI2T_2751_MONOMER | -
phosphate:oxaloacetate carboxy-lyase (adding phosphate;phosphoenolpyruvate-forming) | H(+) + oxaloacetate + phosphate ⇌ CO(2) + H2O + phosphoenolpyruvate | intracellular | 4.1.1.31 | Clocl_0992 | -
ATP:pyruvate,water phosphotransferase | H2O + pyruvate + ATP ⇌ 2 H(+) + AMP + phosphoenolpyruvate + phosphate | intracellular | 2.7.9.2 | Clocl_1090 or MetaCyc_GI2T_925_MONOMER | -
Acetate:CoA ligase (AMP-forming) | diphosphate(3-) + AMP + acetyl-CoA(4-) ⇌ CoA + acetate + ATP | intracellular | 6.2.1.1 | Clocl_2592 | -
ATP:acetate phosphotransferase | acetyl phosphate(2-) + ADP ⇌ acetate + ATP | intracellular | 2.7.2.1, 2.7.2.15 | Clocl_2523 or MetaCyc_GI2T_2519_MONOMER | -
Pyruvate:carbon-dioxide ligase (ADP-forming) | pyruvate + ATP + bicarbonate ⇌ H(+) + oxaloacetate + ADP + phosphate | intracellular | 6.4.1.1 | Clocl_1499 or Clocl_1926 | -
acetyl-CoA:oxaloacetate C-acetyltransferase [(pro-S)-carboxymethyl-forming, ADP-phosphorylating] | CoA + citrate + ATP ⇌ acetyl-CoA(4-) + oxaloacetate + ADP + phosphate | intracellular | 2.3.3.8, 4.1.3.6 | Clocl_3344 or Clocl_3833 | -
acetyl-CoA:phosphate acetyltransferase | CoA + acetyl phosphate(2-) ⇌ acetyl-CoA(4-) + phosphate | intracellular | 2.3.1.8 | Clocl_2524 or MetaCyc_GI2T_2520_MONOMER | -
citrate hydro-lyase (cis-aconitate-forming) | H2O + cis-aconitate(3-) ⇌ citrate | intracellular | 4.2.1.3, 4.2.1.4 | Clocl_3832 or MetaCyc_GI2T_3823_MONOMER | -
(S)-3-Hydroxybutanoyl-CoA hydro-lyase | H2O + crotonoyl-CoA(4-) ⇌ (S)-3-hydroxybutanoyl-CoA(4-) | intracellular | 4.2.1.-, 4.2.1.116, 4.2.1.17, 4.2.1.55 | MetaCyc_GI2T_1685_MONOMER | -

Subsystem: Carbon fixation pathways in prokaryotes